EMBL GEMs Megamonas funiformis YIT 11815: Lysine biosynthesis
Organism: Megamonas funiformis YIT 11815
3 reactions and 2 genes.
The model file names no subsystems; reactions are grouped by the subsystem or pathway that their identifiers have in BiGG, VMH, KEGG or MetaCyc, so a group may be only a fragment of its pathway.

reaction | equation | compartment | EC | gene rule | PMID
THPAT: L-2,3,4,5-tetrahydrodipicolinate N2-acetyltransferase | Acetyl-CoA + H2O + 2,3,4,5-Tetrahydrodipicolinate → CoA + N-Acetyl-L-2-amino-6-oxopimelate | cytosol | 2.3.1.89 | WP_008540258.1 | -
ADAPAT: E N-acetyl-L,L-diaminopimelate aminotransferase | L-Glutamate + N-Acetyl-L-2-amino-6-oxopimelate ⇌ 2-Oxoglutarate + N6-Acetyl-LL-2,6-diaminoheptanedioate | cytosol | 2.6.1.- | WP_008538910.1 | -
DAPDA: N-acetyl-L,L-diaminopimelate deacetylase | H2O + N6-Acetyl-LL-2,6-diaminoheptanedioate ⇌ LL-2,6-Diaminoheptanedioate + Acetate | cytosol | 3.5.1.47 | - | -

Genes: WP_008538910.1, WP_008540258.1